Terpenoid backbone biosynthesis in Chlamydia trachomatis IU888
Subsystem of 1260223.3 (emmamglass/PATHGENN), a genome-scale metabolic model of Chlamydia trachomatis IU888. It holds 10 reactions and 8 genes.
The model file names no subsystems; reactions are grouped by the subsystem or pathway that their identifiers have in BiGG, VMH, KEGG or MetaCyc, so a group may be only a fragment of its pathway.
The model names genes by KEGG entries, such as ctg:E11023_00300. These are probably homologs, not this organism's own genes.

reaction | equation | compartment | EC | gene rule | PMID
(E)-4-hydroxy-3-methylbut-2-en-1-yl-diphosphate:oxidized ferredoxin | 2 H+ + 2-C-methyl-D-erythritol2-4-cyclodiphosphate + 2 Reducedferredoxin <-> H2O + 1-Hydroxy-2-methyl-2-butenyl 4-diphosphate + 2 Oxidizedferredoxin | cytosol | 1.17.7.1 | ctg:E11023_00300 | -
(E)-4-hydroxy-3-methylbut-2-en-1-yl diphosphate reductase | NADH + H+ + 1-Hydroxy-2-methyl-2-butenyl 4-diphosphate -> H2O + NAD + DMAPP | cytosol | 1.17.1.2 | ctrd:SOTOND1_00920 or sth:STH1670 | -
(2E,6E)-farnesyl diphosphate synthetase | DMAPP + Isopentenyldiphosphate -> PPi + H+ + Geranyldiphosphate | cytosol | 2.5.1.1 | ctrd:SOTOND1_00666 | -
(2E,6E)-farnesyl diphosphate synthase | Geranyldiphosphate + Isopentenyldiphosphate -> Farnesyldiphosphate + PPi + H+ | cytosol | 2.5.1.10 | ctrd:SOTOND1_00666 | -
Trans,Trans-Farnesyl-Diphosphate:Isopentenyl-Diphosphate Farnesyltranstransferase | Isopentenyldiphosphate + Farnesyldiphosphate -> Geranylgeranyl diphosphate + PPi + H+ | cytosol | 2.5.1.29 | ctrd:SOTOND1_00666 | -
(E)-4-hydroxy-3-methylbut-2-en-1-yl diphosphate reductase | NADPH + H+ + 1-Hydroxy-2-methyl-2-butenyl 4-diphosphate -> H2O + NADP + Isopentenyldiphosphate | cytosol | 1.17.1.2 | ctrd:SOTOND1_00920 or sth:STH1670 | -
Di-Trans,Poly-Cis-Decaprenyl-Diphosphate:Isopentenyl-Diphosphate | 7 Isopentenyldiphosphate + trans,trans,cis-Geranylgeranyl diphosphate -> Bactoprenyl diphosphate + 7 PPi + 7 H+ | cytosol | 2.5.1.31 | ctr:CT_450 | -
1-Deoxy-D-xylulose-5-phosphate isomeroreductase | 2-C-methyl-D-erythritol4-phosphate + NADP <-> 1-deoxy-D-xylulose5-phosphate + NADPH + H+ | cytosol | 1.1.1.267 | ctrd:SOTOND1_00075 | -
2-C-methyl-D-erythritol 2,4-cyclodiphosphate synthase | CMP + 2-C-methyl-D-erythritol2-4-cyclodiphosphate -> 2-phospho-4--cytidine5-diphospho-2-C-methyl-D-erythritol | cytosol | 4.6.1.12 | ctrd:SOTOND1_00460 | -
Cdp-Me Kinase | 4--cytidine5-diphospho-2-C-methyl-D-erythritol + ATP <-> ADP + H+ + 2-phospho-4--cytidine5-diphospho-2-C-methyl-D-erythritol | cytosol | 2.7.1.148 | ctch:O173_04495 | -